Retinol metabolism in Lacticaseibacillus paracasei subsp. paracasei Lpp122
Subsystem of Lactobacillus paracasei subsp. paracasei Lpp122 (Tjmoutinho/Lactobacillus), a genome-scale metabolic model of Lacticaseibacillus paracasei subsp. paracasei Lpp122. It holds 4 reactions and 3 genes.
The model file names no subsystems; reactions are grouped by the subsystem or pathway that their identifiers have in BiGG, VMH, KEGG or MetaCyc, so a group may be only a fragment of its pathway.

- Palmitoyl-CoA + Retinol <-> CoA + Retinol palmitate in the cytosol. Palmitoyl-CoA:retinol O-acyltransferase (EC 2.3.1.76), encoded by 1256218_._3_._peg_._1358.
- Retinol + Acyl-CoA <-> CoA + H+ + Retinyl ester in the cytosol. Acyl-CoA:retinol O-acyltransferase (EC 2.3.1.76), encoded by 1256218_._3_._peg_._1358.
- NAD + Retinol <-> NADH + H+ + Retinal in the cytosol. Retinol:NAD+ oxidoreductase (EC 1.1.1.1, 1.1.1.105), encoded by 1256218_._3_._peg_._1909 or 1256218_._3_._peg_._939.
- Palmitoyl-CoA + 11-cis-Retinol <-> CoA + 11-cis-Retinyl palmitate in the cytosol. Palmitoyl-CoA:retinol O-acyltransferase (EC 2.3.1.76), encoded by 1256218_._3_._peg_._1358.